Fructose and mannose metabolism in Clostridioides difficile 630
Subsystem of Clostridium difficile 630 (csbl/Jenior_CdifficileGENRE_2021), a genome-scale metabolic model of Clostridioides difficile 630. It holds 10 reactions and 11 genes.
The model file names no subsystems; reactions are grouped by the subsystem or pathway that their identifiers have in BiGG, VMH, KEGG or MetaCyc, so a group may be only a fragment of its pathway.

reaction | equation | compartment | EC | gene rule | PMID
ATP:D-fructose-1-phosphate 6-phosphotransferase | ATP + D-fructose-1-phosphate -> ADP + H+ + D-fructose-1,6-bisphosphate | cytosol | 2.7.1.56 | 272563.8.peg.2384 and 272563.8.peg.3616 | -
D-sorbitol-6-phosphate:NAD 2-oxidoreductase | NAD + Sorbitol 6-phosphate <-> NADH + H+ + D-fructose-6-phosphate | cytosol | 1.1.1.140 | 272563.8.peg.805 | -
D-Fructose 1-phosphate D-glyceraldehyde-3-phosphate-lyase | D-fructose-1-phosphate -> Glycerone-phosphate + D-Glyceraldehyde | cytosol | 4.1.2.13 | 272563.8.peg.423 | -
L-Fuculose-1-phosphate lactaldehyde-lyase | L-Fucose 1-phosphate <-> Glycerone-phosphate + L-Lactaldehyde | cytosol | 4.1.2.17 | 272563.8.peg.54 or 272563.8.peg.2391 | -
ATP:D-glyceraldehyde 3-phosphotransferase | ATP + D-Glyceraldehyde -> ADP + H+ + Glyceraldehyde3-phosphate | cytosol | 2.7.1.28 | 272563.8.peg.3228 | -
D-Mannose 6-phosphate 1,6-phosphomutase | D-mannose-6-phosphate <-> D-Mannose1-phosphate | cytosol | 5.4.2.8 | 272563.8.peg.1652 or 272563.8.peg.2907 | -
GTP:alpha-D-mannose-1-phosphate guanylyltransferase | GTP + D-Mannose1-phosphate -> PPi + GDP-mannose | cytosol | 2.7.7.13 | 272563.8.peg.2906 or 272563.8.peg.2906 | -
ATP:6-deoxy-L-galactose 1-phosphotransferase | ATP [cytosol] + L-Fucose [extracellular] -> ADP [cytosol] + H+ [cytosol] + L-Fucose 1-phosphate [cytosol] | several | 2.7.1.52 | 272563.8.peg.2384 | -
D-Mannitol:NAD+ 2-oxidoreductase | NAD + D-Mannitol <-> NADH + H+ + D-Fructose | cytosol | 1.1.1.11, 1.1.1.124, 1.1.1.138 | 272563.8.peg.2448 | -
D-Glucitol:NAD+ 2-oxidoreductase | NAD + Sorbitol <-> NADH + H+ + D-Fructose | cytosol | 1.1.1.124, 1.1.1.138, 1.1.1.14 | 272563.8.peg.805 | -